A KEGG organism pathway
Organism: Salmonella enterica subsp. enterica serovar Typhimurium D23580 (Prokaryotes > Bacteria > Enterobacteria > Salmonella)
Derived from the reference map by orthology, which does not show that the pathway is active here.
Only part of this genome's gene assignments is listed here.

[Reaction sequence 1]
Step 1: Malonyl-[acyl-carrier protein] => Malonyl-[acp] methyl ester. S-Adenosyl-L-methionine + Malonyl-[acyl-carrier protein] <=> S-Adenosyl-L-homocysteine + Malonyl-[acp] methyl ester (R09543, EC 2.1.1.197). Catalysed by malonyl-CoA O-methyltransferase: STMMW_08481.
Step 2: Malonyl-[acp] methyl ester => 3-Ketoglutaryl-[acp] methyl ester. Malonyl-[acp] methyl ester + Malonyl-[acyl-carrier protein] <=> 3-Ketoglutaryl-[acp] methyl ester + CO2 + Acyl-carrier protein (R10115, EC 2.3.1.179, 2.3.1.41). Catalysed by 3-oxoacyl-[acyl-carrier-protein] synthase I: STMMW_24001; 3-oxoacyl-[acyl-carrier-protein] synthase II: STMMW_12061.
Step 3: 3-Ketoglutaryl-[acp] methyl ester => 3-Hydroxyglutaryl-[acp] methyl ester. 3-Ketoglutaryl-[acp] methyl ester + NADPH + H+ <=> 3-Hydroxyglutaryl-[acp] methyl ester + NADP+ (R10116, EC 1.1.1.100). Catalysed by 3-oxoacyl-[acyl-carrier protein] reductase: STMMW_12041.
Step 4: 3-Hydroxyglutaryl-[acp] methyl ester => Enoylglutaryl-[acp] methyl ester. 3-Hydroxyglutaryl-[acp] methyl ester <=> Enoylglutaryl-[acp] methyl ester + H2O (R10117, EC 4.2.1.59). Catalysed by 3-hydroxyacyl-[acyl-carrier-protein] dehydratase: STMMW_02331.
Step 5: Enoylglutaryl-[acp] methyl ester => Glutaryl-[acp] methyl ester. Enoylglutaryl-[acp] methyl ester + NADPH + H+ <=> Glutaryl-[acp] methyl ester + NADP+ (R10118, EC 1.3.1.10). Catalysed by enoyl-[acyl-carrier protein] reductase I: STMMW_16961.
Step 6: Glutaryl-[acp] methyl ester => 3-Ketopimeloyl-[acp] methyl ester. Glutaryl-[acp] methyl ester + Malonyl-[acyl-carrier protein] <=> 3-Ketopimeloyl-[acp] methyl ester + CO2 + Acyl-carrier protein (R10119, EC 2.3.1.179, 2.3.1.41). Catalysed by 3-oxoacyl-[acyl-carrier-protein] synthase I: STMMW_24001; 3-oxoacyl-[acyl-carrier-protein] synthase II: STMMW_12061.
Step 7: 3-Ketopimeloyl-[acp] methyl ester => 3-Hydroxypimeloyl-[acp] methyl ester. 3-Ketopimeloyl-[acp] methyl ester + NADPH + H+ <=> 3-Hydroxypimeloyl-[acp] methyl ester + NADP+ (R10120, EC 1.1.1.100). Catalysed by 3-oxoacyl-[acyl-carrier protein] reductase: STMMW_12041.
Step 8: 3-Hydroxypimeloyl-[acp] methyl ester => Enoylpimeloyl-[acp] methyl ester. 3-Hydroxypimeloyl-[acp] methyl ester <=> Enoylpimeloyl-[acp] methyl ester + H2O (R10121, EC 4.2.1.59). Catalysed by 3-hydroxyacyl-[acyl-carrier-protein] dehydratase: STMMW_02331.
Step 9: Enoylpimeloyl-[acp] methyl ester => Pimeloyl-[acyl-carrier protein] methyl ester. Enoylpimeloyl-[acp] methyl ester + NADPH + H+ <=> Pimeloyl-[acyl-carrier protein] methyl ester + NADP+ (R10122, EC 1.3.1.10). Catalysed by enoyl-[acyl-carrier protein] reductase I: STMMW_16961.
Step 10: Pimeloyl-[acyl-carrier protein] methyl ester => Pimeloyl-[acyl-carrier protein]. Pimeloyl-[acyl-carrier protein] methyl ester + H2O <=> Pimeloyl-[acyl-carrier protein] + Methanol (R09725, EC 3.1.1.85). Catalysed by pimeloyl-[acyl-carrier protein] methyl ester esterase: STMMW_34991.

[Reaction sequence 2]
Step 1: Pimeloyl-[acyl-carrier protein] => 8-Amino-7-oxononanoate. Pimeloyl-[acyl-carrier protein] + L-Alanine <=> 8-Amino-7-oxononanoate + Acyl-carrier protein + CO2 (R10124, EC 2.3.1.47). Catalysed by 8-amino-7-oxononanoate synthase: STMMW_08471.
Step 2: New starting compound: Pimeloyl-CoA => 8-Amino-7-oxononanoate. Pimeloyl-CoA + L-Alanine <=> 8-Amino-7-oxononanoate + CoA + CO2 (R03210, EC 2.3.1.47). Catalysed by 8-amino-7-oxononanoate synthase: STMMW_08471.
Step 3: 8-Amino-7-oxononanoate => 7,8-Diaminononanoate. S-Adenosyl-L-methionine + 8-Amino-7-oxononanoate <=> S-Adenosyl-4-methylthio-2-oxobutanoate + 7,8-Diaminononanoate (R03231, EC 2.6.1.62). Catalysed by adenosylmethionine---8-amino-7-oxononanoate aminotransferase: STMMW_08451.
Step 4: 7,8-Diaminononanoate => Dethiobiotin. ATP + 7,8-Diaminononanoate + CO2 <=> ADP + Orthophosphate + Dethiobiotin (R03182, EC 6.3.3.3). Catalysed by dethiobiotin synthetase: STMMW_08491, STMMW_14891.
Step 5: Dethiobiotin => Biotin. Dethiobiotin + Sulfur donor + 2 S-Adenosyl-L-methionine + 2 e- + 2 H+ <=> Biotin + 2 L-Methionine + 2 5'-Deoxyadenosine (R01078, EC 2.8.1.6). Catalysed by biotin synthase: STMMW_08461.

[Further reactions]
  8-Amino-7-(carboxyamino)nonanoate => Dethiobiotin. 8-Amino-7-(carboxyamino)nonanoate + ATP <=> Dethiobiotin + ADP + Orthophosphate (R12934, EC 6.3.3.3). Catalysed by dethiobiotin synthetase: STMMW_08491, STMMW_14891.
  Biotin => Biotinyl-5'-AMP. ATP + Biotin <=> Diphosphate + Biotinyl-5'-AMP (R01074, EC 6.3.4.15). Catalysed by BirA family transcriptional regulator, biotin operon repressor / biotin---[acetyl-CoA-carboxylase] ligase: STMMW_40971.
  Biotinyl-5'-AMP => Holo-[carboxylase]. Biotinyl-5'-AMP + Apo-[carboxylase] <=> AMP + Holo-[carboxylase] (R05145, EC 6.3.4.15). Catalysed by BirA family transcriptional regulator, biotin operon repressor / biotin---[acetyl-CoA-carboxylase] ligase: STMMW_40971.
  Biotin sulfoxide => Biotin. Biotin sulfoxide + NADPH + H+ <=> Biotin + NADP+ + H2O (R10127, EC 1.-.-.-). Catalysed by biotin/methionine sulfoxide reductase: STMMW_36341.

Name of this pathway: Biotin metabolism - Salmonella enterica subsp. enterica serovar Typhimurium D23580
KEGG pathway sev00780
Class: Metabolism > Metabolism of cofactors and vitamins

[Modules complete in this genome]
  Biotin biosynthesis, pimeloyl-ACP/CoA => biotin (M00123)
  Pimeloyl-ACP biosynthesis, BioC-BioH pathway, malonyl-ACP => pimeloyl-ACP (M00572)
